Pathway: Quorum sensing - Rhodococcus sp. BH4
KEGG pathway rhbh02024
Organism: Rhodococcus sp. BH4 (Prokaryotes > Bacteria > Actinomycetota > Rhodococcus)
Projected from a reference pathway through KEGG orthologs, so not all of it need apply to this organism.
Only part of this genome's gene assignments is listed here.
Class: Cellular Processes > Cellular community - prokaryotes

## Genes
* A0W34_16965: 3-deoxy-7-phosphoheptulonate synthase [K01626; EC 2.5.1.54]
* A0W34_22650: 3-deoxy-7-phosphoheptulonate synthase [K01626; EC 2.5.1.54]
* A0W34_16020: anthranilate synthase component I [K01657; EC 4.1.3.27]
* A0W34_00520: acyl-CoA synthetase [K01897; EC 6.2.1.3]
* A0W34_17005: long-chain fatty acid--CoA ligase [K01897; EC 6.2.1.3]
* A0W34_23660: fatty-acid--CoA ligase [K01897; EC 6.2.1.3]
* A0W34_23725: fatty-acid--CoA ligase [K01897; EC 6.2.1.3]
* A0W34_21540: ABC transporter ATP-binding protein [K01996]
* A0W34_21535: ABC transporter permease [K01997]
* A0W34_04820: transporter [K02035]
* A0W34_19325: ABC transporter substrate-binding protein [K02035]
* A0W34_30130: hypothetical protein [K02035]
* A0W34_02495: Crp/Fnr family transcriptional regulator [K10914]
* A0W34_14370: diaminohydroxyphosphoribosylaminopyrimidine deaminase / 5-amino-6-(5-phosphoribosylamino)uracil reductase [K11752; EC 3.5.4.26, 1.1.1.193]
